Entner-Doudoroff pathway II (non-phosphorylative) in Pseudomonas putida KT2440
Subsystem of RA7 (SystemsBioinformatics/pub-data), a genome-scale metabolic model of Pseudomonas putida KT2440. It holds 3 reactions and 5 genes.

- ATP + D-glycerate => 2-phospho-D-glycerate + ADP + H+ in the system. glycerate 2-kinase (EC 2.7.1.165), encoded by PP_3178 or PP_4300.
- 2-phospho-D-glycerate <=> phosphoenolpyruvate + H2O in the system. enolase;phosphoglycerate enolase;phosphopyruvate hydratase (EC 4.2.1.11), encoded by PP_1612.
- ADP + phosphoenolpyruvate + H+ => ATP + pyruvate in the system. pyruvate kinase (EC 2.7.1.40), encoded by PP_1362 or PP_4301.